Cardiolipin Biosynthesis CL(18:2(9Z,12Z)/20:4(5Z,8Z,11Z,14Z)/22:5(4Z,7Z,10Z,13Z,16Z)/20:5(5Z,8Z,11Z,14Z,17Z)) (SMP0658298)

Organism: Rattus norvegicus
Category: Metabolite Pathway / Metabolic

Summary
Cardiolipin (CL) is an important component of the inner mitochondrial membrane where it constitutes about 20% of the total lipid composition. It is essential for the optimal function of numerous enzymes that are involved in mitochondrial energy metabolism (Wikipedia). Cardiolipin biosynthesis occurs mainly in the mitochondria, but there also exists an alternative synthesis route for CDP-diacylglycerol that takes place in the endoplasmic reticulum. This second route may supplement this pathway. All membrane-localized enzymes are coloured dark green in the image. First, dihydroxyacetone phosphate (or glycerone phosphate) from glycolysis is used by the cytosolic enzyme glycerol-3-phosphate dehydrogenase [NAD(+)] to synthesize sn-glycerol 3-phosphate. Second, the mitochondrial outer membrane enzyme glycerol-3-phosphate acyltransferase esterifies an acyl-group to the sn-1 position of sn-glycerol 3-phosphate to form 1-acyl-sn-glycerol 3-phosphate (lysophosphatidic acid or LPA). Third, the enzyme 1-acyl-sn-glycerol-3-phosphate acyltransferase converts LPA into phosphatidic acid (PA or 1,2-diacyl-sn-glycerol 3-phosphate) by esterifying an acyl-group to the sn-2 position of the glycerol backbone. PA is then transferred to the inner mitochondrial membrane to continue cardiolipin synthesis. Fourth, magnesium-dependent phosphatidate cytidylyltransferase catalyzes the conversion of PA into CDP-diacylglycerol. Fifth, CDP-diacylglycerol--glycerol-3-phosphate 3-phosphatidyltransferase synthesizes phosphatidylglycerophosphate (PGP). Sixth, phosphatidylglycerophosphatase and protein-tyrosine phosphatase dephosphorylates PGP to form phosphatidylglycerol (PG). Last, cardiolipin synthase catalyzes the synthesis of cardiolipin by transferring a phosphatidyl group from a second CDP-diacylglycerol to PG. It requires a divalent metal cation cofactor.

References
PMID 15057822, PMID 22673903, PMID 15489334, PMID 15632090